One subsystem of HOT1A3_carveme_annotations_gapfill_model_SEED_model (wosnat/HOT1A3-model), a genome-scale metabolic model of an organism or community that the file does not name: 5 reactions and 10 genes.
The model file names no subsystems; reactions are grouped by the subsystem or pathway that their identifiers have in BiGG, VMH, KEGG or MetaCyc, so a group may be only a fragment of its pathway.

1. (3R)-3-Hydroxypalmitoyl-[acyl-carrier-protein] hydro-lyase, EC 2.3.1.85, 2.3.1.86, 4.2.1.59
   HMA ⇌ H2O + (2E)-Tetradecenoyl-[acp]  (cytosol_0)
   Genes: ACZ81_RS10285 or ACZ81_RS04880

2. Palmitate:CoA ligase (AMP-forming), EC 6.2.1.3
   ATP + CoA + Palmitate → PPi + AMP + H+ + Palmitoyl-CoA  (cytosol_0)
   Genes: ACZ81_RS11530 or ACZ81_RS16200 or ACZ81_RS03410

3. Acetyl-CoA:carbon-dioxide ligase (ADP-forming), EC 6.4.1.2
   ATP + Acetyl-CoA + H2CO3 → ADP + Phosphate + H+ + Malonyl-CoA  (cytosol_0)
   Genes: ACZ81_RS12285 or ACZ81_RS19115 or ACZ81_RS19120 or ACZ81_RS04905

4. fatty-acyl-ACP hydrolase, EC 3.1.2.-, 3.1.2.14
   H2O + Decanoyl-ACP → H+ + Decanoate + ACP  (cytosol_0)
   Genes: ACZ81_RS12250

5. Tetradecanoyl acyl carrier protein malonyl CoA C acyltransferasedecarboxylating oxoacyl and enoyl reducing, EC 1.3.1.9, 2.3.1.86
   Myristoyl-ACP + NAD → (2E)-Tetradecenoyl-[acp] + 2 H+ + NADH  (cytosol_0)
   Genes: unknown gene

Genes: ACZ81_RS10285, ACZ81_RS04880, ACZ81_RS11530, ACZ81_RS16200, ACZ81_RS03410, ACZ81_RS12285, ACZ81_RS19115, ACZ81_RS19120, ACZ81_RS04905, ACZ81_RS12250

Subsystem: Fatty acid biosynthesis